Cardiolipin Biosynthesis CL(i-12:0/a-25:0/18:2(9Z,11Z)/i-18:0)[rac] (SMP0371664)

Organism: Homo sapiens
Category: Metabolite Pathway / Metabolic

Summary
Cardiolipin (CL) is an important component of the inner mitochondrial membrane where it constitutes about 20% of the total lipid composition. It is essential for the optimal function of numerous enzymes that are involved in mitochondrial energy metabolism (Wikipedia). Cardiolipin biosynthesis occurs mainly in the mitochondria, but there also exists an alternative synthesis route for CDP-diacylglycerol that takes place in the endoplasmic reticulum. This second route may supplement this pathway. All membrane-localized enzymes are coloured dark green in the image. First, dihydroxyacetone phosphate (or glycerone phosphate) from glycolysis is used by the cytosolic enzyme glycerol-3-phosphate dehydrogenase [NAD(+)] to synthesize sn-glycerol 3-phosphate. Second, the mitochondrial outer membrane enzyme glycerol-3-phosphate acyltransferase esterifies an acyl-group to the sn-1 position of sn-glycerol 3-phosphate to form 1-acyl-sn-glycerol 3-phosphate (lysophosphatidic acid or LPA). Third, the enzyme 1-acyl-sn-glycerol-3-phosphate acyltransferase converts LPA into phosphatidic acid (PA or 1,2-diacyl-sn-glycerol 3-phosphate) by esterifying an acyl-group to the sn-2 position of the glycerol backbone. PA is then transferred to the inner mitochondrial membrane to continue cardiolipin synthesis. Fourth, magnesium-dependent phosphatidate cytidylyltransferase catalyzes the conversion of PA into CDP-diacylglycerol. Fifth, CDP-diacylglycerol--glycerol-3-phosphate 3-phosphatidyltransferase synthesizes phosphatidylglycerophosphate (PGP). Sixth, phosphatidylglycerophosphatase and protein-tyrosine phosphatase dephosphorylates PGP to form phosphatidylglycerol (PG). Last, cardiolipin synthase catalyzes the synthesis of cardiolipin by transferring a phosphatidyl group from a second CDP-diacylglycerol to PG. It requires a divalent metal cation cofactor.

Reactions among these elements
1. Dihydroxyacetone phosphate + NADH => Glycerol 3-phosphate + NAD; catalysed by Glycerol-3-phosphate dehydrogenase [NAD(+)], cytoplasmic (GPD1)
2. Isododecanoyl-CoA + Glycerol 3-phosphate => Coenzyme A + LysoPA(i-12:0/0:0); catalysed by Glycerol-3-phosphate acyltransferase (GPAM)
3. LysoPA(i-12:0/0:0) + Anteisopentacosanoyl-CoA => PA(i-12:0/a-25:0) + Coenzyme A; catalysed by 1-Acyl-sn-glycerol-3-phosphate acyltransferase epsilon (AGPAT5)
4. Cytidine triphosphate + PA(i-12:0/a-25:0) => Pyrophosphate + CDP-DG(i-12:0/a-25:0); catalysed by Phosphatidate cytidylyltransferase 2 (CDS2)
5. CDP-DG(i-12:0/a-25:0) + Glycerol 3-phosphate => PGP(i-12:0/a-25:0) + Cytidine monophosphate; catalysed by CDP-diacylglycerol--glycerol-3-phosphate 3-phosphatidyltransferase, mitochondrial (PGS1)

Proteins
Glycerol-3-phosphate dehydrogenase [NAD(+)], cytoplasmic (GPD1, P21695); 1-Acyl-sn-glycerol-3-phosphate acyltransferase epsilon (AGPAT5, Q9NUQ2); Phosphatidate cytidylyltransferase 2 (CDS2, O95674); CDP-diacylglycerol--glycerol-3-phosphate 3-phosphatidyltransferase, mitochondrial (PGS1, Q32NB8); Phosphatidylglycerophosphatase and protein-tyrosine phosphatase 1 (PTPMT1, Q8WUK0); Cardiolipin synthase (CRLS1, Q9UJA2); Glycerol-3-phosphate acyltransferase

Genes in the diagram
GPAM

Metabolites
Anteisopentacosanoyl-CoA; CDP-DG(18:2(9Z,11Z)/i-18:0); CDP-DG(i-12:0/a-25:0); Coenzyme A; Cytidine monophosphate; Cytidine triphosphate; Dihydroxyacetone phosphate; Glycerol 3-phosphate; Hydrogen Ion; Isododecanoyl-CoA; LysoPA(i-12:0/0:0); NAD; NADH; PA(i-12:0/a-25:0); PG(16:0/16:0); PGP(i-12:0/a-25:0); Phosphate; Pyrophosphate; Water

References
PMID 16678169, PMID 21173190, PMID 22409430, PMID 16460752, PMID 24549054, PMID 7772607, PMID 14702039, PMID 17974005